A KEGG organism pathway
Organism: Acetobacter pasteurianus 386B (Prokaryotes > Bacteria > Alphaproteobacteria > Acetobacter) (part 4 of 6)
The steps and any description are KEGG's general ones. This genome's genes are matched to them by orthology.

Reaction sequence 58 (genes listed for only part of it)
Step 3: New starting compound: Glycine <=> Iminoglycine. Glycine + Oxygen <=> Iminoglycine + Hydrogen peroxide (R07463, EC 1.4.3.19). Catalysed by glycine oxidase: thiO (APA386B_2620).
Step 4: 1-Deoxy-D-xylulose 5-phosphate + Iminoglycine + Thiocarboxy-[sulfur-carrier protein] <=> 2-[(2R,5Z)-2-Carboxy-4-methylthiazol-5(2H)-ylidene]ethyl phosphate. 1-Deoxy-D-xylulose 5-phosphate + Iminoglycine + Thiocarboxy-[sulfur-carrier protein] <=> 2-[(2R,5Z)-2-Carboxy-4-methylthiazol-5(2H)-ylidene]ethyl phosphate + Sulfur-carrier protein + 2 H2O (R10247, EC 2.8.1.10). Catalysed by thiazole synthase: thiG (APA386B_2622).
Step 5: 2-[(2R,5Z)-2-Carboxy-4-methylthiazol-5(2H)-ylidene]ethyl phosphate <=> 2-(2-Carboxy-4-methylthiazol-5-yl)ethyl phosphate. Reaction R09977. No gene is listed for this step.
Step 6: New starting compound: Aminoimidazole ribotide <=> 4-Amino-2-methyl-5-(phosphooxymethyl)pyrimidine. Aminoimidazole ribotide + S-Adenosyl-L-methionine <=> 4-Amino-2-methyl-5-(phosphooxymethyl)pyrimidine + 5'-Deoxyadenosine + L-Methionine + Formate + CO (R03472, EC 4.1.99.17). Catalysed by phosphomethylpyrimidine synthase: thiC (APA386B_1334).
Step 7: 4-Amino-2-methyl-5-(phosphooxymethyl)pyrimidine <=> 4-Amino-5-hydroxymethyl-2-methylpyrimidine diphosphate. ATP + 4-Amino-2-methyl-5-(phosphooxymethyl)pyrimidine <=> ADP + 4-Amino-5-hydroxymethyl-2-methylpyrimidine diphosphate (R04509, EC 2.7.4.7). Catalysed by hydroxymethylpyrimidine/phosphomethylpyrimidine kinase: APA386B_160.
Step 8: 4-Amino-5-hydroxymethyl-2-methylpyrimidine diphosphate + 2-(2-Carboxy-4-methylthiazol-5-yl)ethyl phosphate <=> Thiamin monophosphate. 4-Amino-5-hydroxymethyl-2-methylpyrimidine diphosphate + 2-(2-Carboxy-4-methylthiazol-5-yl)ethyl phosphate <=> Thiamin monophosphate + Diphosphate + CO2 (R10712, EC 2.5.1.3). Catalysed by thiamine-phosphate pyrophosphorylase: thiE (APA386B_1753), thiE (APA386B_2623).
Step 9: Thiamin monophosphate <=> Thiamin diphosphate. ATP + Thiamin monophosphate <=> ADP + Thiamin diphosphate (R00617, EC 2.7.4.16). Catalysed by thiamine-monophosphate kinase: thiL (APA386B_87).

Reaction sequence 59 (genes listed for only part of it)
Step 1: Chorismate <=> 4-Hydroxybenzoate. Reaction R01302. No gene is listed for this step.
Step 2: 4-Hydroxybenzoate + all-trans-Polyprenyl diphosphate <=> 4-Hydroxy-3-polyprenylbenzoate. all-trans-Polyprenyl diphosphate + 4-Hydroxybenzoate <=> 4-Hydroxy-3-polyprenylbenzoate + Diphosphate (R05000, EC 2.5.1.39). Catalysed by 4-hydroxybenzoate polyprenyltransferase: ubiA (APA386B_653).
Step 3: 4-Hydroxy-3-polyprenylbenzoate <=> 2-Polyprenylphenol. Reaction R04985. No gene is listed for this step.
Step 4: 2-Polyprenylphenol <=> 2-Polyprenyl-6-hydroxyphenol. Reaction R08768. No gene is listed for this step.
Step 5: 2-Polyprenyl-6-hydroxyphenol <=> 2-Polyprenyl-6-methoxyphenol. 2-Polyprenyl-6-hydroxyphenol + S-Adenosyl-L-methionine <=> 2-Polyprenyl-6-methoxyphenol + S-Adenosyl-L-homocysteine (R08769, EC 2.1.1.222). Catalysed by 2-polyprenyl-6-hydroxyphenyl methylase / 3-demethylubiquinone-9 3-methyltransferase: ubiG (APA386B_2648).
Step 6: 2-Polyprenyl-6-methoxyphenol <=> 2-Methoxy-6-all-trans-polyprenyl-1,4-benzoquinol. 2-Polyprenyl-6-methoxyphenol + Oxygen <=> 2-Methoxy-6-all-trans-polyprenyl-1,4-benzoquinol + H2O (R12658, EC 1.14.13.-). Catalysed by 2-octaprenyl-6-methoxyphenol hydroxylase: ubiH (APA386B_716).
Step 7: 2-Methoxy-6-all-trans-polyprenyl-1,4-benzoquinol <=> 5-Methoxy-2-methyl-3-(all-trans-polyprenyl)benzene-1,4-diol. S-Adenosyl-L-methionine + 2-Methoxy-6-all-trans-polyprenyl-1,4-benzoquinol <=> S-Adenosyl-L-homocysteine + 5-Methoxy-2-methyl-3-(all-trans-polyprenyl)benzene-1,4-diol (R09737, EC 2.1.1.201). Catalysed by demethylmenaquinone methyltransferase / 2-methoxy-6-polyprenyl-1,4-benzoquinol methylase: ubiE (APA386B_70).
Step 8: 5-Methoxy-2-methyl-3-(all-trans-polyprenyl)benzene-1,4-diol <=> 3-Demethylubiquinol. Reaction R12067. No gene is listed for this step.
Step 9: 3-Demethylubiquinol <=> Ubiquinol. S-Adenosyl-L-methionine + 3-Demethylubiquinol <=> S-Adenosyl-L-homocysteine + Ubiquinol (R12657, EC 2.1.1.64). Catalysed by 2-polyprenyl-6-hydroxyphenyl methylase / 3-demethylubiquinone-9 3-methyltransferase: ubiG.

Reaction sequence 60 (genes listed for only part of it)
Step 1: D-Erythrose 4-phosphate <=> 4-Phospho-D-erythronate. Reaction R01825. No gene is listed for this step.
Step 2: 4-Phospho-D-erythronate <=> 2-Oxo-3-hydroxy-4-phosphobutanoate. Reaction R04210. No gene is listed for this step.
Step 3: 2-Oxo-3-hydroxy-4-phosphobutanoate <=> O-Phospho-4-hydroxy-L-threonine. O-Phospho-4-hydroxy-L-threonine + 2-Oxoglutarate <=> 2-Oxo-3-hydroxy-4-phosphobutanoate + L-Glutamate (R05085, EC 2.6.1.52). Catalysed by phosphoserine aminotransferase: serC.
Step 4: O-Phospho-4-hydroxy-L-threonine <=> 2-Amino-3-oxo-4-phosphonooxybutyrate. O-Phospho-4-hydroxy-L-threonine + NAD+ <=> 2-Amino-3-oxo-4-phosphonooxybutyrate + NADH + H+ (R05681, EC 1.1.1.262). Catalysed by 4-hydroxythreonine-4-phosphate dehydrogenase: pdxA (APA386B_1036).
Step 5: 2-Amino-3-oxo-4-phosphonooxybutyrate <=> 3-Amino-2-oxopropyl phosphate. 2-Amino-3-oxo-4-phosphonooxybutyrate <=> 3-Amino-2-oxopropyl phosphate + CO2 (R07406, EC 1.1.1.262). Catalysed by 4-hydroxythreonine-4-phosphate dehydrogenase: pdxA.
Step 6: 3-Amino-2-oxopropyl phosphate <=> Pyridoxine phosphate. 3-Amino-2-oxopropyl phosphate + 1-Deoxy-D-xylulose 5-phosphate <=> Pyridoxine phosphate + Orthophosphate + 2 H2O (R05838, EC 2.6.99.2). Catalysed by pyridoxine 5-phosphate synthase: pdxJ (APA386B_1037).
Step 7: Pyridoxine phosphate <=> Pyridoxal phosphate. Pyridoxine phosphate + Oxygen <=> Hydrogen peroxide + Pyridoxal phosphate (R00278, EC 1.4.3.5). Catalysed by pyridoxamine 5'-phosphate oxidase: pdxH (APA386B_2671).

Reaction sequence 61 (genes listed for only part of it)
Step 1: Xanthine <=> Urate. Xanthine + NAD+ + H2O <=> Urate + NADH + H+ (R02103, EC 1.17.1.4). Catalysed by xanthine dehydrogenase small subunit: xdhA (APA386B_125), xdhA (APA386B_251); xanthine dehydrogenase large subunit: xdhB (APA386B_124).
Step 2: Urate <=> 5-Hydroxyisourate. Urate + NADH + H+ + Oxygen <=> 5-Hydroxyisourate + NAD+ + H2O (R09514, EC 1.14.13.113). Catalysed by FAD-dependent urate hydroxylase: APA386B_130.
Step 3: 5-Hydroxyisourate <=> 5-Hydroxy-2-oxo-4-ureido-2,5-dihydro-1H-imidazole-5-carboxylate. 5-Hydroxyisourate + H2O <=> 5-Hydroxy-2-oxo-4-ureido-2,5-dihydro-1H-imidazole-5-carboxylate (R06601, EC 3.5.2.17). Catalysed by 5-hydroxyisourate hydrolase: APA386B_127.
Step 4: 5-Hydroxy-2-oxo-4-ureido-2,5-dihydro-1H-imidazole-5-carboxylate <=> (S)-Allantoin. 5-Hydroxy-2-oxo-4-ureido-2,5-dihydro-1H-imidazole-5-carboxylate <=> (S)-Allantoin + CO2 (R06604, EC 4.1.1.97). Catalysed by 2-oxo-4-hydroxy-4-carboxy-5-ureidoimidazoline decarboxylase: APA386B_128.
Step 5: (S)-Allantoin <=> Allantoate. (S)-Allantoin + H2O <=> Allantoate (R02425, EC 3.5.2.5). Catalysed by allantoinase: APA386B_129.
Step 6: Allantoate <=> Urea. Reaction R02422. No gene is listed for this step.

Reaction sequence 62 (genes listed for only part of it)
Step 1: D-Glucose 1-phosphate <=> ADP-glucose. Reaction R00948. No gene is listed for this step.
Step 2: ADP-glucose <=> Amylose. ADP-glucose + Amylose <=> ADP + Amylose (R02421, EC 2.4.1.21). Catalysed by starch synthase: glgA (APA386B_950).
Step 3: Amylose <=> Starch (R02110, EC 2.4.1.18). Catalysed by 1,4-alpha-glucan branching enzyme: glgB (APA386B_949).
Step 4: Starch <=> Maltodextrin. Starch + n H2O <=> (n+1) Maltodextrin (R11261, EC 3.2.1.68). Catalysed by isoamylase: glgX (APA386B_951).
Step 5: Maltodextrin <=> 1-alpha-D-[(1->4)-alpha-D-Glucosyl](n-1)-alpha-D-glucopyranoside (R01824, EC 5.4.99.15). Catalysed by (1->4)-alpha-D-glucan 1-alpha-D-glucosylmutase: treY (APA386B_947).
Step 6: 1-alpha-D-[(1->4)-alpha-D-Glucosyl](n-1)-alpha-D-glucopyranoside <=> alpha,alpha-Trehalose. 1-alpha-D-[(1->4)-alpha-D-Glucosyl](n-1)-alpha-D-glucopyranoside + H2O <=> alpha,alpha-Trehalose + Maltodextrin (R11256, EC 3.2.1.141). Catalysed by maltooligosyltrehalose trehalohydrolase: treZ (APA386B_948).

Reaction sequence 63 (genes listed for only part of it)
Step 1: L-Valine <=> 3-Methyl-2-oxobutanoic acid. Reaction R01214 (ilvE), as in step 5 of reaction sequence 4.
Step 2: 3-Methyl-2-oxobutanoic acid <=> 2-Dehydropantoate. 5,10-Methylenetetrahydrofolate + 3-Methyl-2-oxobutanoic acid + H2O <=> Tetrahydrofolate + 2-Dehydropantoate (R01226, EC 2.1.2.11). Catalysed by 3-methyl-2-oxobutanoate hydroxymethyltransferase: panB (APA386B_2359).
Step 3: 2-Dehydropantoate <=> (R)-Pantoate. (R)-Pantoate + NADP+ <=> 2-Dehydropantoate + NADPH + H+ (R02472, EC 1.1.1.169). Catalysed by 2-dehydropantoate 2-reductase: apbA (APA386B_1061), apbA (APA386B_108).
Step 4: New starting compound: L-Aspartate <=> beta-Alanine. Reaction R00489. No gene is listed for this step.
Step 5: (R)-Pantoate + beta-Alanine <=> Pantothenate. ATP + (R)-Pantoate + beta-Alanine <=> AMP + Diphosphate + Pantothenate (R02473, EC 6.3.2.1). Catalysed by pantoate--beta-alanine ligase: panC (APA386B_858).

Reaction sequence 64
Step 1: Sulfate <=> Adenylyl sulfate. ATP + Sulfate <=> Diphosphate + Adenylyl sulfate (R00529, EC 2.7.7.4). Catalysed by bifunctional enzyme CysN/CysC: nodQ (APA386B_2683); sulfate adenylyltransferase subunit 2: cysD (APA386B_2682).
Step 2: Adenylyl sulfate <=> 3'-Phosphoadenylyl sulfate. ATP + Adenylyl sulfate <=> ADP + 3'-Phosphoadenylyl sulfate (R00509, EC 2.7.1.25). Catalysed by bifunctional enzyme CysN/CysC: nodQ.
Step 3: 3'-Phosphoadenylyl sulfate <=> Sulfite. Thioredoxin + 3'-Phosphoadenylyl sulfate <=> Thioredoxin disulfide + Sulfite + Adenosine 3',5'-bisphosphate (R02021, EC 1.8.4.8). Catalysed by phosphoadenosine phosphosulfate reductase: cysH (APA386B_2681).
Step 4: Sulfite <=> Hydrogen sulfide. Hydrogen sulfide + 3 NADP+ + 3 H2O <=> Sulfite + 3 NADPH + 3 H+ (R00858, EC 1.8.1.2). Catalysed by sulfite reductase (NADPH) hemoprotein beta-component: cysI (APA386B_2685).

Reaction sequence 65 (genes listed for only part of it)
Step 1: AMP <=> IMP. Reaction R00181. No gene is listed for this step.
Step 2: IMP <=> Inosine. Reaction R01126. No gene is listed for this step.
Step 3: From the substrate of step 1: AMP <=> Adenosine. Reaction R00183. No gene is listed for this step.
Step 4: Adenosine <=> Inosine. Adenosine + H2O <=> Inosine + Ammonia (R01560, EC 3.5.4.4). Catalysed by purine-nucleoside/S-methyl-5'-thioadenosine phosphorylase / adenosine deaminase: APA386B_1140.
Step 5: Inosine <=> Hypoxanthine. Inosine + Orthophosphate <=> Hypoxanthine + alpha-D-Ribose 1-phosphate (R01863, EC 2.4.2.1). Catalysed by purine-nucleoside/S-methyl-5'-thioadenosine phosphorylase / adenosine deaminase: APA386B_1140.
Step 6: Hypoxanthine <=> Xanthine. Hypoxanthine + NAD+ + H2O <=> Xanthine + NADH + H+ (R01768, EC 1.17.1.4). Catalysed by xanthine dehydrogenase small subunit: xdhA; xanthine dehydrogenase large subunit: xdhB.
Step 7: Xanthine <=> Urate. Reaction R02103 (xdhA, xdhB), as in step 1 of reaction sequence 61.

Reaction sequence 66
Step 1: Chorismate <=> Prephenate (R01715, EC 5.4.99.5). Catalysed by chorismate mutase: tyrA (APA386B_2586).
Step 2: Prephenate <=> Phenylpyruvate. Prephenate <=> Phenylpyruvate + H2O + CO2 (R01373, EC 4.2.1.51). Catalysed by prephenate dehydratase: pheA (APA386B_2708).
Step 3: Phenylpyruvate <=> L-Phenylalanine. L-Phenylalanine + 2-Oxoglutarate <=> Phenylpyruvate + L-Glutamate (R00694, EC 2.6.1.1, 2.6.1.9). Catalysed by aspartate aminotransferase: aatA (APA386B_861), aatA (APA386B_862), aatA (APA386B_942); histidinol-phosphate aminotransferase: hisC.

Reaction sequence 67 (genes listed for only part of it)
Step 1: L-Glutamate <=> 4-Aminobutanoate. Reaction R00261. No gene is listed for this step.
Step 2: 4-Aminobutanoate <=> Succinate semialdehyde. 4-Aminobutanoate + 2-Oxoglutarate <=> Succinate semialdehyde + L-Glutamate (R01648, EC 2.6.1.19). Catalysed by 4-aminobutyrate aminotransferase / (S)-3-amino-2-methylpropionate transaminase / 5-aminovalerate transaminase: gabT (APA386B_1344).
Step 3: Succinate semialdehyde <=> Succinate. Succinate semialdehyde + NAD+ + H2O <=> Succinate + NADH + H+ (R00713, EC 1.2.1.16). Catalysed by succinate-semialdehyde dehydrogenase / glutarate-semialdehyde dehydrogenase: APA386B_1099, gabD (APA386B_1506), APA386B_151, attK (APA386B_921). Alternatively: Succinate semialdehyde + NADP+ + H2O <=> Succinate + NADPH + H+ (R00714, EC 1.2.1.16, 1.2.1.79). Catalysed by succinate-semialdehyde dehydrogenase / glutarate-semialdehyde dehydrogenase: APA386B_1099, gabD, APA386B_151, attK.

Reaction sequence 68 (genes listed for only part of it)
Step 1: D-Ribulose 5-phosphate <=> D-Arabinose 5-phosphate. D-Arabinose 5-phosphate <=> D-Ribulose 5-phosphate (R01530, EC 5.3.1.13). Catalysed by arabinose-5-phosphate isomerase: kpsF (APA386B_2187).
Step 2: D-Arabinose 5-phosphate <=> 3-Deoxy-D-manno-octulosonate 8-phosphate. 3-Deoxy-D-manno-octulosonate 8-phosphate + Orthophosphate <=> Phosphoenolpyruvate + D-Arabinose 5-phosphate + H2O (R03254, EC 2.5.1.55). Catalysed by 2-dehydro-3-deoxyphosphooctonate aldolase (KDO 8-P synthase): kdsA (APA386B_2749).
Step 3: 3-Deoxy-D-manno-octulosonate 8-phosphate <=> 3-Deoxy-D-manno-octulosonate. Reaction R03350. No gene is listed for this step.
Step 4: 3-Deoxy-D-manno-octulosonate <=> CMP-3-deoxy-D-manno-octulosonate. CTP + 3-Deoxy-D-manno-octulosonate <=> Diphosphate + CMP-3-deoxy-D-manno-octulosonate (R03351, EC 2.7.7.38). Catalysed by 3-deoxy-manno-octulosonate cytidylyltransferase (CMP-KDO synthetase): kdsB (APA386B_2709).

Reaction sequence 69 (genes listed for only part of it)
Step 1: Sedoheptulose 7-phosphate <=> D-glycero-beta-D-manno-Heptose 7-phosphate. Reaction R05645. No gene is listed for this step.
Step 2: D-glycero-beta-D-manno-Heptose 7-phosphate <=> D-glycero-beta-D-manno-Heptose 1,7-bisphosphate. ATP + D-glycero-beta-D-manno-Heptose 7-phosphate <=> ADP + D-glycero-beta-D-manno-Heptose 1,7-bisphosphate (R05646, EC 2.7.1.167). Catalysed by D-beta-D-heptose 7-phosphate kinase / D-beta-D-heptose 1-phosphate adenosyltransferase: rfaE (APA386B_2193).
Step 3: D-glycero-beta-D-manno-Heptose 1,7-bisphosphate <=> D-glycero-beta-D-manno-Heptose 1-phosphate. Reaction R05647. No gene is listed for this step.
Step 4: D-glycero-beta-D-manno-Heptose 1-phosphate <=> ADP-D-glycero-beta-D-manno-heptose. ATP + D-glycero-beta-D-manno-Heptose 1-phosphate <=> Diphosphate + ADP-D-glycero-beta-D-manno-heptose (R05644, EC 2.7.7.70). Catalysed by D-beta-D-heptose 7-phosphate kinase / D-beta-D-heptose 1-phosphate adenosyltransferase: rfaE.
Step 5: ADP-D-glycero-beta-D-manno-heptose <=> ADP-L-glycero-beta-D-manno-heptose (R05176, EC 5.1.3.20). Catalysed by ADP-L-glycero-D-manno-heptose 6-epimerase: rfaD (APA386B_1137).

Reaction sequence 70 (genes listed for only part of it)
Step 1: Tetrahydrofolate <=> 5,10-Methylenetetrahydrofolate. 5,10-Methylenetetrahydrofolate + Glycine + H2O <=> Tetrahydrofolate + L-Serine (R00945, EC 2.1.2.1). Catalysed by glycine hydroxymethyltransferase: glyA (APA386B_845).
Step 2: 5,10-Methylenetetrahydrofolate <=> 5,10-Methenyltetrahydrofolate. 5,10-Methylenetetrahydrofolate + NADP+ <=> 5,10-Methenyltetrahydrofolate + NADPH (R01220, EC 1.5.1.5). Catalysed by methylenetetrahydrofolate dehydrogenase (NADP+) / methenyltetrahydrofolate cyclohydrolase: folD (APA386B_1715).
Step 3: 5,10-Methenyltetrahydrofolate <=> 10-Formyltetrahydrofolate. 5,10-Methenyltetrahydrofolate + H2O <=> 10-Formyltetrahydrofolate + H+ (R01655, EC 3.5.4.9). Catalysed by methylenetetrahydrofolate dehydrogenase (NADP+) / methenyltetrahydrofolate cyclohydrolase: folD.
Step 4: 10-Formyltetrahydrofolate <=> Tetrahydrofolate. Reaction R00943. No gene is listed for this step.

Reaction sequence 71 (genes listed for only part of it)
Step 1: L-Aspartate <=> Iminoaspartate. Reaction R00481 or R07410 or R07407. No gene is listed for this step.
Step 2: Iminoaspartate <=> Quinolinate. Quinolinate + 2 H2O + Orthophosphate <=> Iminoaspartate + Glycerone phosphate (R04292, EC 2.5.1.72). Catalysed by quinolinate synthase: nadA (APA386B_916).
Step 3: Quinolinate <=> Nicotinate D-ribonucleotide. Nicotinate D-ribonucleotide + Diphosphate + CO2 <=> Quinolinate + 5-Phospho-alpha-D-ribose 1-diphosphate (R03348, EC 2.4.2.19). Catalysed by nicotinate-nucleotide pyrophosphorylase (carboxylating): nadC (APA386B_915).
Step 4: Nicotinate D-ribonucleotide <=> Deamino-NAD+. Reaction R03005. No gene is listed for this step.
Step 5: Deamino-NAD+ <=> NAD+. ATP + Deamino-NAD+ + L-Glutamine + H2O <=> AMP + Diphosphate + NAD+ + L-Glutamate (R00257, EC 6.3.5.1). Catalysed by NAD+ synthase (glutamine-hydrolysing): nadE (APA386B_1457).

Reaction sequence 72 (genes listed for only part of it)
Step 1: Pyruvate <=> (R)-2-Methylmalate. Reaction R07399. No gene is listed for this step.
Step 2: (R)-2-Methylmalate <=> 2-Methylmaleate. (R)-2-Methylmalate <=> 2-Methylmaleate + H2O (R03896, EC 4.2.1.35). Catalysed by 3-isopropylmalate/(R)-2-methylmalate dehydratase large subunit: leuC; 3-isopropylmalate/(R)-2-methylmalate dehydratase small subunit: leuD.
Step 3: 2-Methylmaleate <=> D-erythro-3-Methylmalate. 2-Methylmaleate + H2O <=> D-erythro-3-Methylmalate (R03898, EC 4.2.1.35). Catalysed by 3-isopropylmalate/(R)-2-methylmalate dehydratase large subunit: leuC; 3-isopropylmalate/(R)-2-methylmalate dehydratase small subunit: leuD.
Step 4: D-erythro-3-Methylmalate <=> 2-Oxobutanoate. 2-Oxobutanoate + CO2 + NADH + H+ <=> D-erythro-3-Methylmalate + NAD+ (R00994, EC 1.1.1.85). Catalysed by 3-isopropylmalate dehydrogenase: leuB.

Reaction sequence 73 (genes listed for only part of it)
Step 1: GMP <=> Guanosine. Reaction R01227. No gene is listed for this step.
Step 2: Guanosine <=> Guanine. Guanosine + Orthophosphate <=> Guanine + alpha-D-Ribose 1-phosphate (R02147, EC 2.4.2.1). Catalysed by purine-nucleoside/S-methyl-5'-thioadenosine phosphorylase / adenosine deaminase: APA386B_1140.
Step 3: Guanine <=> Xanthine. Guanine + H2O <=> Xanthine + Ammonia (R01676, EC 3.5.4.3). Catalysed by guanine deaminase: guaD (APA386B_132).
Step 4: Xanthine <=> Urate. Reaction R02103 (xdhA, xdhB), as in step 1 of reaction sequence 61.

Reaction sequence 74 (genes listed for only part of it)
Step 1: 5-(2-Hydroxyethyl)-4-methylthiazole <=> 4-Methyl-5-(2-phosphooxyethyl)thiazole. Reaction R04448. No gene is listed for this step.
Step 2: New starting compound: 4-Amino-5-hydroxymethyl-2-methylpyrimidine <=> 4-Amino-2-methyl-5-(phosphooxymethyl)pyrimidine. ATP + 4-Amino-5-hydroxymethyl-2-methylpyrimidine <=> ADP + 4-Amino-2-methyl-5-(phosphooxymethyl)pyrimidine (R03471, EC 2.7.1.49). Catalysed by hydroxymethylpyrimidine/phosphomethylpyrimidine kinase: APA386B_160.
Step 3: 4-Amino-2-methyl-5-(phosphooxymethyl)pyrimidine <=> 4-Amino-5-hydroxymethyl-2-methylpyrimidine diphosphate. Reaction R04509 (APA386B_160), as in step 7 of reaction sequence 58.
Step 4: 4-Amino-5-hydroxymethyl-2-methylpyrimidine diphosphate + 4-Methyl-5-(2-phosphooxyethyl)thiazole <=> Thiamin monophosphate. 4-Amino-5-hydroxymethyl-2-methylpyrimidine diphosphate + 4-Methyl-5-(2-phosphooxyethyl)thiazole <=> Diphosphate + Thiamin monophosphate (R03223, EC 2.5.1.3). Catalysed by thiamine-phosphate pyrophosphorylase: thiE.

Reaction sequence 75 (genes listed for only part of it)
Step 1: Dimethylallyl diphosphate + Isopentenyl diphosphate <=> Geranyl diphosphate. Dimethylallyl diphosphate + Isopentenyl diphosphate <=> Diphosphate + Geranyl diphosphate (R01658, EC 2.5.1.1). Catalysed by farnesyl diphosphate synthase: ispA (APA386B_360).
Step 2: Geranyl diphosphate + Isopentenyl diphosphate <=> trans,trans-Farnesyl diphosphate. Geranyl diphosphate + Isopentenyl diphosphate <=> Diphosphate + trans,trans-Farnesyl diphosphate (R02003, EC 2.5.1.10). Catalysed by farnesyl diphosphate synthase: ispA.
Step 3: trans,trans-Farnesyl diphosphate + Isopentenyl diphosphate <=> Geranylgeranyl diphosphate. Reaction R02061. No gene is listed for this step.

Reaction sequence 76 (genes listed for only part of it)
Step 1: alpha-D-Glucose <=> alpha-D-Glucose 6-phosphate. Reaction R01786 or R02189. No gene is listed for this step.
Step 2: alpha-D-Glucose 6-phosphate <=> D-Glucose 1-phosphate. D-Glucose 1-phosphate <=> alpha-D-Glucose 6-phosphate (R00959, EC 5.4.2.2). Catalysed by phosphoglucomutase: pgm (APA386B_513).
Step 3: D-Glucose 1-phosphate <=> UDP-glucose. UTP + D-Glucose 1-phosphate <=> Diphosphate + UDP-glucose (R00289, EC 2.7.7.9). Catalysed by UTP--glucose-1-phosphate uridylyltransferase: galU (APA386B_2638).

Further reactions
- 3-Oxopropanoate <=> 3-Hydroxypropanoate. 3-Hydroxypropanoate + NADP+ <=> 3-Oxopropanoate + NADPH + H+ (R09289, EC 1.1.1.-). Catalysed by 3-hydroxypropanoate dehydrogenase: rutE (APA386B_1499); 3-hydroxy acid dehydrogenase / malonic semialdehyde reductase: ydfG (APA386B_2052).
- Propenoyl-CoA <=> Propanoyl-CoA. Propanoyl-CoA + NADP+ <=> Propenoyl-CoA + NADPH + H+ (R00919, EC 1.3.1.-). Catalysed by acrylyl-CoA reductase (NADPH): qor (APA386B_1810).
- Phosphoenolpyruvate <=> Oxaloacetate. Orthophosphate + Oxaloacetate <=> H2O + Phosphoenolpyruvate + CO2 (R00345, EC 4.1.1.31). Catalysed by phosphoenolpyruvate carboxylase: ppc (APA386B_587).
- 2-Oxoglutarate <=> L-Glutamate. L-Glutamate + NADP+ + H2O <=> 2-Oxoglutarate + Ammonia + NADPH + H+ (R00248, EC 1.4.1.13). Catalysed by glutamate synthase (NADPH) large chain: gltB (APA386B_893); glutamate synthase (NADPH) small chain: gltD (APA386B_894).
- Geranylgeranyl diphosphate <=> Prephytoene diphosphate. 2 Geranylgeranyl diphosphate <=> Diphosphate + Prephytoene diphosphate (R02065, EC 2.5.1.32). Catalysed by 15-cis-phytoene synthase: APA386B_673.
- Prephytoene diphosphate <=> 15-cis-Phytoene. Prephytoene diphosphate <=> Diphosphate + 15-cis-Phytoene (R04218, EC 2.5.1.32). Catalysed by 15-cis-phytoene synthase: APA386B_673.
- 5-Aminopentanoate <=> 5-Oxopentanoate. 5-Aminopentanoate + 2-Oxoglutarate <=> 5-Oxopentanoate + L-Glutamate (R02274, EC 2.6.1.48). Catalysed by 4-aminobutyrate aminotransferase / (S)-3-amino-2-methylpropionate transaminase / 5-aminovalerate transaminase: gabT.
- 5-Oxopentanoate <=> Glutarate. 5-Oxopentanoate + NAD+ + H2O <=> Glutarate + NADH + H+ (R02401, EC 1.2.1.20). Catalysed by succinate-semialdehyde dehydrogenase / glutarate-semialdehyde dehydrogenase: APA386B_1099, gabD, APA386B_151, attK.
- Delta1-Piperideine-2-carboxylate <=> L-Pipecolate. L-Pipecolate + NADP+ <=> Delta1-Piperideine-2-carboxylate + NADPH + H+ (R02203, EC 1.5.1.1). Catalysed by 1-piperideine-2-carboxylate/1-pyrroline-2-carboxylate reductase [NAD(P)H]: APA386B_2319.
- D-Glycerate <=> 2-Phospho-D-glycerate. D-Glycerate + ATP <=> 2-Phospho-D-glycerate + ADP (R08572, EC 2.7.1.165). Catalysed by glycerate 2-kinase: ttuD (APA386B_1572), ttuD (APA386B_2067).
- 2-Phosphoglycolate <=> Glycolate. 2-Phosphoglycolate + H2O <=> Glycolate + Orthophosphate (R01334, EC 3.1.3.18). Catalysed by phosphoglycolate phosphatase: gph (APA386B_544).
- Demethylmenaquinol <=> Menaquinol. Demethylmenaquinol + S-Adenosyl-L-methionine <=> Menaquinol + S-Adenosyl-L-homocysteine (R09736, EC 2.1.1.163). Catalysed by demethylmenaquinone methyltransferase / 2-methoxy-6-polyprenyl-1,4-benzoquinol methylase: ubiE.
- Coproporphyrin III <=> Fe-coproporphyrin III. Fe-coproporphyrin III + 2 H+ <=> Coproporphyrin III + Fe2+ (R11329, EC 4.99.1.9). Catalysed by protoporphyrin/coproporphyrin ferrochelatase: hemH.
- L-Leucine <=> 4-Methyl-2-oxopentanoate. L-Leucine + 2-Oxoglutarate <=> 4-Methyl-2-oxopentanoate + L-Glutamate (R01090, EC 2.6.1.42). Catalysed by branched-chain amino acid aminotransferase: ilvE.
- Oxaloacetate <=> L-Aspartate. L-Aspartate + 2-Oxoglutarate <=> Oxaloacetate + L-Glutamate (R00355, EC 2.6.1.1). Catalysed by aspartate aminotransferase: aatA.
- Glycine <=> 5-Aminolevulinate. Succinyl-CoA + Glycine <=> 5-Aminolevulinate + CoA + CO2 (R00830, EC 2.3.1.37). Catalysed by 5-aminolevulinate synthase: hemA (APA386B_1523).
- Sirohydrochlorin <=> Siroheme. Siroheme + 2 H+ <=> Fe2+ + Sirohydrochlorin (R02864, EC 4.99.1.4). Catalysed by uroporphyrin-III C-methyltransferase / precorrin-2 dehydrogenase / sirohydrochlorin ferrochelatase: cysG.
- Anthraniloyl-CoA <=> 2-Methylquinolin-4-ol. Anthraniloyl-CoA + 2 Malonyl-CoA <=> 2-Methylquinolin-4-ol + 3 CO2 + 3 CoA (R12049, EC 2.3.1.-). Catalysed by acyl carrier protein: acpP (APA386B_2694), APA386B_535.
- Indoleglycerol phosphate <=> Indole. Indoleglycerol phosphate <=> Indole + D-Glyceraldehyde 3-phosphate (R02340, EC 4.2.1.20). Catalysed by tryptophan synthase alpha chain: trpA; tryptophan synthase beta chain: trpB.
- Acetate <=> Acetyl-CoA. ATP + Acetate + CoA <=> AMP + Diphosphate + Acetyl-CoA (R00235, EC 6.2.1.1). Catalysed by acetyl-CoA synthetase: acs (APA386B_1843), acsA (APA386B_2214).
- L-Gulonate <=> L-Gulono-1,4-lactone. L-Gulono-1,4-lactone + H2O <=> L-Gulonate (R02933, EC 3.1.1.17). Catalysed by gluconolactonase: APA386B_2110.
- 5-Aminopentanal <=> 5-Aminopentanoate. 5-Aminopentanal + NAD+ + H2O <=> 5-Aminopentanoate + NADH + H+ (R12215, EC 1.2.1.19). Catalysed by aminobutyraldehyde dehydrogenase: APA386B_1078.
- L-Tryptophan <=> Tryptamine. L-Tryptophan <=> Tryptamine + CO2 (R00685, EC 4.1.1.105, 4.1.1.28). Catalysed by aromatic-L-amino-acid/L-tryptophan decarboxylase: APA386B_2630.
- 2-trans,6-trans-Farnesal <=> Farnesoic acid. 2-trans,6-trans-Farnesal + NAD+ + H2O <=> Farnesoic acid + NADH + H+ (R08146, EC 1.2.1.3). Catalysed by aldehyde dehydrogenase (NAD+): APA386B_909.
- L-Threonine <=> 2-Oxobutanoate. L-Threonine <=> 2-Oxobutanoate + Ammonia (R00996, EC 4.3.1.19). Catalysed by threonine dehydratase: APA386B_2498.
- (Gal)1 (GlcNAc)2 (S)1 <=> (Gal)1 (GlcNAc)1 (S)1. G13074 + H2O <=> G01391 + N-Acetyl-D-glucosamine (R07809, EC 3.2.1.52). Catalysed by hexosaminidase: APA386B_1916.
- (Gal)1 (GlcNAc)2 (S)2 <=> (Gal)1 (GlcNAc)1 (S)1. G13073 + H2O <=> G01391 + N-Acetyl-D-glucosamine 6-sulfate (R07810, EC 3.2.1.52). Catalysed by hexosaminidase: APA386B_1916.
- S-Adenosyl-L-homocysteine <=> S-Ribosyl-L-homocysteine. S-Adenosyl-L-homocysteine + H2O <=> S-Ribosyl-L-homocysteine + Adenine (R00194, EC 3.2.2.9). Catalysed by adenosylhomocysteine nucleosidase: APA386B_1682.
- 7,8-Dihydroneopterin 3'-triphosphate <=> 6-Pyruvoyltetrahydropterin. 7,8-Dihydroneopterin 3'-triphosphate <=> 6-Pyruvoyltetrahydropterin + Triphosphate (R04286, EC 4.2.3.12). Catalysed by 6-pyruvoyltetrahydropterin/6-carboxytetrahydropterin synthase: APA386B_2676.
- L-Tyrosine <=> Tyramine. L-Tyrosine <=> Tyramine + CO2 (R00736, EC 4.1.1.28). Catalysed by aromatic-L-amino-acid/L-tryptophan decarboxylase: APA386B_2630.
- Ammonia <=> L-Glutamine. ATP + L-Glutamate + Ammonia <=> ADP + Orthophosphate + L-Glutamine (R00253, EC 6.3.1.2). Catalysed by glutamine synthetase: glnA (APA386B_2129).
- L-Tyrosine <=> 3-(4-Hydroxyphenyl)pyruvate. L-Tyrosine + 2-Oxoglutarate <=> 3-(4-Hydroxyphenyl)pyruvate + L-Glutamate (R00734, EC 2.6.1.1, 2.6.1.9). Catalysed by aspartate aminotransferase: aatA; histidinol-phosphate aminotransferase: hisC.
- 3-Oxopropanoate <=> Acetyl-CoA. 3-Oxopropanoate + CoA + NAD+ <=> Acetyl-CoA + CO2 + NADH + H+ (R00705, EC 1.2.1.18, 1.2.1.27). Catalysed by malonate-semialdehyde dehydrogenase (acetylating) / methylmalonate-semialdehyde dehydrogenase: mmsA (APA386B_211).
- 3-Oxopropanoate <=> Acetyl-CoA. 3-Oxopropanoate + CoA + NADP+ <=> Acetyl-CoA + CO2 + NADPH + H+ (R00706, EC 1.2.1.18). Catalysed by malonate-semialdehyde dehydrogenase (acetylating) / methylmalonate-semialdehyde dehydrogenase: mmsA.
- Palmitoyl-CoA <=> 3-Dehydrosphinganine. Palmitoyl-CoA + L-Serine <=> 3-Dehydrosphinganine + CoA + CO2 (R01281, EC 2.3.1.50). Catalysed by serine palmitoyltransferase: bioF.
- 4'-Dephosphorylated 1-PEtN-KDO-lipid A <=> H. pylori KDO-lipid A. 4'-Dephosphorylated 1-PEtN-KDO-lipid A + H2O <=> H. pylori KDO-lipid A + (R)-3-(Tetradecanoyloxy)hexadecanoic acid (R12204, EC 3.1.1.-). Catalysed by lipid A 3-O-deacylase: APA386B_2704.
- Uracil <=> (Z)-3-Ureidoacrylate peracid. Uracil + Reduced FMN + Oxygen <=> (Z)-3-Ureidoacrylate peracid + FMN (R09936, EC 1.14.99.46). Catalysed by flavin reductase: rutF (APA386B_1118), APA386B_265.
- L-Serine <=> Pyruvate. L-Serine <=> Pyruvate + Ammonia (R00220, EC 4.3.1.19). Catalysed by threonine dehydratase: APA386B_2498.
- 3-Aminopropanal <=> beta-Alanine. 3-Aminopropanal + NAD+ + H2O <=> beta-Alanine + NADH + H+ (R00904, EC 1.2.1.3). Catalysed by aldehyde dehydrogenase (NAD+): APA386B_909.
- 8-Amino-7-(carboxyamino)nonanoate <=> Dethiobiotin. 8-Amino-7-(carboxyamino)nonanoate + ATP <=> Dethiobiotin + ADP + Orthophosphate (R12934, EC 6.3.3.3). Catalysed by dethiobiotin synthetase: APA386B_2613.
- UDP-2-acetamido-2-deoxy-alpha-D-ribo-hex-3-uluronate <=> UDP-2-acetamido-3-amino-2,3-dideoxy-alpha-D-glucuronate. UDP-2-acetamido-2-deoxy-alpha-D-ribo-hex-3-uluronate + L-Glutamate <=> UDP-2-acetamido-3-amino-2,3-dideoxy-alpha-D-glucuronate + 2-Oxoglutarate (R10141, EC 2.6.1.98). Catalysed by UDP-2-acetamido-2-deoxy-ribo-hexuluronate aminotransferase: wpbE (APA386B_1590).
- Glycolipid 4 <=> Glycolipid 5. UDP-alpha-D-galactofuranose + Glycolipid 4 <=> UDP + Glycolipid 5 (R12080, EC 2.4.1.288). Catalysed by galactofuranosylgalactofuranosylrhamnosyl-N-acetylglucosaminyl-diphospho-decaprenol beta-1,5/1,6-galactofuranosyltransferase: APA386B_687, APA386B_691.
- S-Adenosyl-L-homocysteine <=> L-Homocysteine. S-Adenosyl-L-homocysteine + H2O <=> Adenosine + L-Homocysteine (R00192, EC 3.13.2.1). Catalysed by adenosylhomocysteinase: ahcY (APA386B_2275).
- 1D-myo-Inositol 3-phosphate <=> myo-Inositol. 1D-myo-Inositol 3-phosphate + H2O <=> myo-Inositol + Orthophosphate (R01187, EC 3.1.3.25). Catalysed by myo-inositol-1(or 4)-monophosphatase: suhB (APA386B_2690), suhB (APA386B_722).
- N4-Acetylaminobutanal <=> 4-Acetamidobutanoate. N4-Acetylaminobutanal + NAD+ + H2O <=> 4-Acetamidobutanoate + NADH + H+ (R05050, EC 1.2.1.3). Catalysed by aldehyde dehydrogenase (NAD+): APA386B_909.
- 5-Hydroxy-L-tryptophan <=> Serotonin. 5-Hydroxy-L-tryptophan <=> Serotonin + CO2 (R02701, EC 4.1.1.28). Catalysed by aromatic-L-amino-acid/L-tryptophan decarboxylase: APA386B_2630.
- 3,4-Dihydroxy-L-phenylalanine <=> Dopamine. 3,4-Dihydroxy-L-phenylalanine <=> Dopamine + CO2 (R02080, EC 4.1.1.28). Catalysed by aromatic-L-amino-acid/L-tryptophan decarboxylase: APA386B_2630.
- 1-Acyl-sn-glycerol 3-phosphate <=> Phosphatidate. Phosphatidate + CoA <=> 1-Acyl-sn-glycerol 3-phosphate + Acyl-CoA (R02241, EC 2.3.1.51). Catalysed by 1-acyl-sn-glycerol-3-phosphate acyltransferase: plsC (APA386B_2277).
- 2,5-Dioxopentanoate <=> 2-Oxoglutarate. 2,5-Dioxopentanoate + NADP+ + H2O <=> 2-Oxoglutarate + NADPH + H+ (R00264, EC 1.2.1.3). Catalysed by aldehyde dehydrogenase (NAD+): APA386B_909.
- (S)-1-Pyrroline-5-carboxylate <=> L-Proline. L-Proline + NAD+ <=> (S)-1-Pyrroline-5-carboxylate + NADH + H+ (R01248, EC 1.5.1.2). Catalysed by pyrroline-5-carboxylate reductase: proC.
- 1,6-Anhydro-N-acetyl-beta-muramate <=> N-Acetylmuramic acid 6-phosphate. ATP + 1,6-Anhydro-N-acetyl-beta-muramate + H2O <=> ADP + N-Acetylmuramic acid 6-phosphate (R12755, EC 2.7.1.170). Catalysed by anhydro-N-acetylmuramic acid kinase: anmK (APA386B_1039).
- Prephenate <=> 3-(4-Hydroxyphenyl)pyruvate. Prephenate + NAD+ <=> 3-(4-Hydroxyphenyl)pyruvate + CO2 + NADH + H+ (R01728, EC 1.3.1.12). Catalysed by cyclohexadieny/prephenate dehydrogenase: tyrA (APA386B_1690).
- L-Arogenate <=> L-Tyrosine. L-Arogenate + NAD+ <=> L-Tyrosine + CO2 + NADH + H+ (R00732, EC 1.3.1.43). Catalysed by cyclohexadieny/prephenate dehydrogenase: tyrA.
- Pectate <=> Digalacturonate. Pectate + H2O <=> Digalacturonate + Pectate (R02360, EC 3.2.1.15). Catalysed by polygalacturonase: APA386B_1663.
- L-Arogenate <=> L-Phenylalanine. L-Arogenate <=> L-Phenylalanine + H2O + CO2 (R00691, EC 4.2.1.51). Catalysed by prephenate dehydratase: pheA.
- L-Ornithine <=> Putrescine. L-Ornithine <=> Putrescine + CO2 (R00670, EC 4.1.1.17). Catalysed by ornithine decarboxylase: speF (APA386B_1327).
- N-Acylsphingosine <=> Glucosylceramide. UDP-glucose + N-Acylsphingosine <=> UDP + Glucosylceramide (R01497, EC 2.4.1.80). Catalysed by ceramide glucosyltransferase: APA386B_1877.
- Betaine aldehyde <=> Betaine. Betaine aldehyde + NAD+ + H2O <=> Betaine + NADH + 2 H+ (R02565, EC 1.2.1.8). Catalysed by betaine-aldehyde dehydrogenase: APA386B_2074.
- Betaine aldehyde <=> Betaine. Betaine aldehyde + NADP+ + H2O <=> Betaine + NADPH + 2 H+ (R02566, EC 1.2.1.8). Catalysed by betaine-aldehyde dehydrogenase: APA386B_2074.
- D-Glucose 1-phosphate <=> D-Glucose 6-phosphate (R08639, EC 5.4.2.2). Catalysed by phosphoglucomutase: pgm.

The pathway described above: Metabolic pathways - Acetobacter pasteurianus 386B
KEGG pathway apk01100
